One subsystem of KB18 (AGStecher/OMM12-Resource), a genome-scale metabolic model of Acutalibacter muris: 5 reactions and 3 genes.

- L-Serine + Homocysteine <-> H2O + Cystathionine in the cytosol. L-Serine hydro-lyase (adding homocysteine) (EC 4.2.1.22, 4.2.1.21), encoded by QQR28586_1.
- L-Serine + Selenohomocysteine <-> H2O + Selenocystathionine in the cytosol. L-Serine hydro-lyase (adding homocysteine) (EC 4.2.1.22, 4.2.1.21), encoded by QQR28586_1.
- L-Serine + Homocysteine <-> H2O + (2R)-2-azaniumyl-4-{[(2R)-2-azaniumyl-2-carboxylatoethyl]sulfanyl}butanoate in the cytosol. L-serine hydro-lyase (adding homocysteine; L-cystathionine-forming) (EC 4.2.1.22, 4.2.1.21), encoded by QQR28586_1.
- L-Cysteine + Sulfite -> H+ + H2S + L-Cysteate in the cytosol. L-cysteine hydrogen-sulfide-lyase (adding sulfite; L-cysteate-forming) (EC 4.4.1.10), encoded by QQR29007_1 or QQR29623_1.
- H+ + L-Serine + H2S <-> H2O + L-Cysteine in the cytosol. L-serine hydro-lyase (adding hydrogen sulfide, L-cysteine-forming) (EC 4.2.1.22, 4.2.1.21), encoded by QQR28586_1.

Subsystem: PWY-8359